pentose phosphate pathway (non-oxidative branch) in an organism or community that the file does not name
Subsystem of Model Exported from COBRA Toolbox (sybirg/S12_gem), a genome-scale metabolic model of an organism or community that the file does not name. It holds 5 reactions and 5 genes.

1. transketolase;D-fructose 6-phosphate:D-glyceraldehyde-3-phosphate glycolaldehydetransferase (2TRANSKETO-RXN)
   D-erythrose 4-phosphate + D-xylulose 5-phosphate ⇌ beta-D-fructofuranose 6-phosphate + D-glyceraldehyde 3-phosphate  (unknownCompartment1)
   Genes: RPPX_RS09665 or RPPX_RS11695

2. transaldolase (TRANSALDOL-RXN)
   Sedoheptulose7-phosphate + D-glyceraldehyde 3-phosphate ⇌ D-erythrose 4-phosphate + beta-D-fructofuranose 6-phosphate  (unknownCompartment1)
   Genes: RPPX_RS18170

3. transketolase;sedoheptulose-7-phosphate:D-glyceraldehyde-3-phosphate glycoaldehyde transferase (1TRANSKETO-RXN)
   Sedoheptulose7-phosphate + D-glyceraldehyde 3-phosphate ⇌ ribose-5-phosphate + D-xylulose 5-phosphate  (unknownCompartment1)
   Genes: RPPX_RS09665 or RPPX_RS11695

4. ribose-5-phosphate isomerase;ribose-5-phosphate isomerase A;ribose 5-phosphate isomerase (RIB5PISOM-RXN)
   ribose-5-phosphate ⇌ D-ribulose 5-phosphate  (unknownCompartment1)
   Genes: RPPX_RS10750

5. ribulose-phosphate 3-epimerase;ribulose phosphate 3-epimerase;pentose-5-phosphate 3-epimerase (RIBULP3EPIM-RXN)
   D-ribulose 5-phosphate ⇌ D-xylulose 5-phosphate  (unknownCompartment1)
   Genes: RPPX_RS07190

Genes: RPPX_RS09665, RPPX_RS11695, RPPX_RS07190, RPPX_RS10750, RPPX_RS18170